Tyrosine, Tryptophan, and Phenylalanine Metabolism in Ruminococcus torques ATCC 27756
Subsystem of EMBL GEMs Ruminococcus torques ATCC 27756, a genome-scale metabolic model of Ruminococcus torques ATCC 27756. It holds 22 reactions and 27 genes.
The model file names no subsystems; reactions are grouped by the subsystem or pathway that their identifiers have in BiGG, VMH, KEGG or MetaCyc, so a group may be only a fragment of its pathway.

1. 3-deoxy-D-arabino-heptulosonate 7-phosphate synthetase (DDPA), EC 2.5.1.54
   D-Erythrose 4-phosphate + H2O + Phosphoenolpyruvate → 2-Dehydro-3-deoxy-D-arabino-heptonate 7-phosphate + Phosphate  (cytosol)
   Genes: WP_004846186.1 or WP_004846270.1

2. 3-dehydroquinate synthase (DHQS), EC 4.2.3.4
   2-Dehydro-3-deoxy-D-arabino-heptonate 7-phosphate → 3-Dehydroquinate + Phosphate  (cytosol)
   Genes: WP_004846269.1 or WP_009242897.1

3. 3-dehydroquinate dehydratase, irreversible (DHQTi), EC 4.2.1.10
   3-Dehydroquinate → 3-Dehydroshikimate + H2O  (cytosol)
   Genes: WP_004846425.1

4. Shikimate dehydrogenase (SHK3Dr), EC 1.1.1.282
   3-Dehydroshikimate + H+ + NADPH ⇌ NADP+ + Shikimate  (cytosol)
   Genes: WP_009242405.1

5. Shikimate kinase (SHKK), EC 2.7.1.71
   ATP + Shikimate → ADP + H+ + Shikimate 5-phosphate  (cytosol)
   Genes: WP_004847848.1 or WP_009242897.1

6. 3-phosphoshikimate 1-carboxyvinyltransferase (PSCVT), EC 2.5.1.19
   Phosphoenolpyruvate + Shikimate 5-phosphate ⇌ 5-O-(1-Carboxyvinyl)-3-phosphoshikimate + Phosphate  (cytosol)
   Genes: WP_004846096.1

7. Chorismate synthase (CHORS), EC 4.2.3.5
   5-O-(1-Carboxyvinyl)-3-phosphoshikimate → Chorismate + Phosphate  (cytosol)
   Genes: WP_004846224.1

8. Anthranilate synthase (ANS), EC 4.1.3.27
   Chorismate + L-Glutamine → Anthranilate + L-Glutamate + H+ + Pyruvate  (cytosol)
   Genes: WP_004845422.1 or WP_004845423.1 or WP_004845565.1 or (WP_004845422.1 and WP_004845423.1)

9. Anthranilate phosphoribosyltransferase (ANPRT), EC 2.4.2.18
   Anthranilate + 5-Phospho-alpha-D-ribose 1-diphosphate → Diphosphate + N-(5-Phospho-D-ribosyl)anthranilate  (cytosol)
   Genes: WP_004845422.1 or WP_004845423.1 or WP_004845424.1

10. Phosphoribosylanthranilate isomerase (irreversible) (PRAIi), EC 5.3.1.24
   N-(5-Phospho-D-ribosyl)anthranilate → 1-(2-Carboxyphenylamino)-1-deoxy-D-ribulose 5-phosphate  (cytosol)
   Genes: WP_004845426.1

11. Indole-3-glycerol-phosphate synthase (IGPS), EC 4.1.1.48
   1-(2-Carboxyphenylamino)-1-deoxy-D-ribulose 5-phosphate + H+ → C'-(3-Indolyl)-glycerol 3-phosphate + CO2 + H2O  (cytosol)
   Genes: WP_004845425.1

12. Tryptophan synthase (indoleglycerol phosphate) (TRPS1), EC 4.2.1.20
   C'-(3-Indolyl)-glycerol 3-phosphate + L-Serine → Glyceraldehyde 3-phosphate + H2O + L-Tryptophan  (cytosol)
   Genes: (WP_004845427.1 and WP_004845428.1) or (WP_004845428.1 and WP_004846379.1)

13. Tryptophan synthase (indoleglycerol phosphate) (TRPS3), EC 4.2.1.20
   C'-(3-Indolyl)-glycerol 3-phosphate → Glyceraldehyde 3-phosphate + Indole  (cytosol)
   Genes: WP_004845428.1

14. Tryptophan synthase (indole) (TRPS2), EC 4.2.1.20
   Indole + L-Serine → H2O + L-Tryptophan  (cytosol)
   Genes: WP_004845427.1 or WP_004846379.1

15. Phenylalanine transaminase (PHETA1), EC 2.6.1.9
   2-Oxoglutarate + L-Phenylalanine ⇌ L-Glutamate + Phenylpyruvate  (cytosol)
   Genes: WP_004845349.1 or WP_004845772.1 or WP_004846936.1 or WP_004848534.1 or WP_009242192.1

16. Tyrosine transaminase (TYRTA), EC 2.6.1.1, 2.6.1.5, 2.6.1.57
   2-Oxoglutarate + L-Tyrosine ⇌ 3-(4-Hydroxyphenyl)pyruvate + L-Glutamate  (cytosol)
   Genes: WP_004845349.1 or WP_004845772.1 or WP_004846936.1 or WP_004848534.1 or WP_009242192.1

17. Indolepyruvate ferredoxin oxidoreductase (hydroxyphenylpyvurate) (IOR3b)
   3-(4-Hydroxyphenyl)pyruvate + CoA + Ferredoxin (oxidized form 4:2) ⇌ CO2 + H+ + 4 Hydroxyphenylacetyl CoA C29H42N7O18P3S + Ferredoxin (reduced form 4:2)  (cytosol)
   Genes: WP_004845818.1 and WP_009242212.1

18. Indolepyruvate ferredoxin oxidoreductase (phenylpyvurate) (IOR2b)
   CoA + Phenylpyruvate + Ferredoxin (oxidized form 4:2) ⇌ CO2 + H+ + Phenylacetyl-CoA + Ferredoxin (reduced form 4:2)  (cytosol)
   Genes: WP_004845818.1 and WP_009242212.1

19. Indolepyruvate ferredoxin oxidoreductase (IORb)
   CoA + Indolepyruvate + Ferredoxin (oxidized form 4:2) ⇌ CO2 + H+ + Ferredoxin (reduced form 4:2) + S-2-(indol-3-yl)acetyl-CoA  (cytosol)
   Genes: WP_004845818.1 and WP_009242212.1

20. Chorismate mutase (CHORM), EC 5.4.99.5
   Chorismate → Prephenate  (cytosol)
   Genes: WP_004846182.1 or WP_004846270.1

21. Prephenate dehydrogenase (PPND), EC 1.3.1.12
   NAD+ + Prephenate → 3-(4-Hydroxyphenyl)pyruvate + CO2 + NADH  (cytosol)
   Genes: WP_004846094.1 or WP_004846096.1

22. Prephenate dehydratase (PPNDH), EC 4.2.1.91
   H+ + Prephenate → CO2 + H2O + Phenylpyruvate  (cytosol)
   Genes: WP_004846182.1